Biotin metabolism in Streptococcus dysgalactiae subsp. equisimilis (strain ATCC 12394 / D166B)
Subsystem of Path2Models BMID000000142595, a genome-scale metabolic model of Streptococcus dysgalactiae subsp. equisimilis (strain ATCC 12394 / D166B). It holds 9 reactions and 6 genes.
The model assigns no subsystems; reactions are grouped by the KEGG pathway of their KEGG reaction, so a group may be only a fragment of its pathway. Arrows are two-way because the pipeline did not curate directions.

reaction | equation | compartment | EC | gene rule | PMID
MNXR48741_i: Biotinyl-5'-AMP:apo-[carboxylase] ligase (AMP-forming) | H(+) + AMP + Holo-[carboxylase] ⇌ biotinyl-5'-AMP + Apo-[carboxylase] | intracellular | 6.3.4.10, 6.3.4.11, 6.3.4.15, 6.3.4.9 | SDE12394_07355 | -
MNXR934_i: biotin:CoA ligase (AMP-forming) | H(+) + ATP + biotin ⇌ diphosphate(3-) + biotinyl-5'-AMP | intracellular | 6.2.1.11, 6.3.4.10, 6.3.4.11, 6.3.4.15, 6.3.4.9 | SDE12394_07355 | -
MNXR59220_i: dethiobiotin:sulfur sulfurtransferase | 2 H(+) + dethiobiotin(1-) + 2 S-adenosyl-L-methionine + 2 e(-) + a sulfur acceptor ⇌ biotin + 2 5'-deoxyadenosine + 2 L-methionine zwitterion | intracellular | 2.8.1.6 | SDE12394_01795 | -
MNXR61368_i: 3-hydroxyglutaryl-[acp]-methyl-ester:NADP+ oxidoreductase | H(+) + NADPH + 3-Ketoglutaryl-[acp] methyl ester ⇌ NADP(+) + 3-Hydroxyglutaryl-[acp] methyl ester | intracellular | 1.1.1.100 | SDE12394_02325 or SDE12394_08985 | -
MNXR61369_i: 3-hydroxyglutaryl-[acp]-methyl-ester hydro-lyase | H2O + Enoylglutaryl-[acp] methyl ester ⇌ 3-Hydroxyglutaryl-[acp] methyl ester | intracellular | 4.2.1.59 | SDE12394_08970 | -
MNXR61372_i: 3-hydroxypimeloyl-[acp]-methyl-ester:NADP+ oxidoreductase | H(+) + NADPH + 3-Ketopimeloyl-[acp] methyl ester ⇌ NADP(+) + 3-Hydroxypimeloyl-[acp] methyl ester | intracellular | 1.1.1.100 | SDE12394_02325 or SDE12394_08985 | -
MNXR61373_i: 3-hydroxypimeloyl-[acp]-methyl-ester hydro-lyase | H2O + Enoylpimeloyl-[acp] methyl ester ⇌ 3-Hydroxypimeloyl-[acp] methyl ester | intracellular | 4.2.1.59 | SDE12394_08970 | -
MNXR61371_i: glutaryl-[acp]-methyl-ester:malonyl-[acyl-carrier protein] C-acyltransferase (decarboxylating) | CO(2) + holo-[acyl-carrier protein] + 3-Ketopimeloyl-[acp] methyl ester ⇌ carboxyacetyl-[acyl-carrier protein] + Glutaryl-[acp] methyl ester | intracellular | 2.3.1.179, 2.3.1.41 | SDE12394_08980 | -
MNXR61367_i: malonyl-[acyl-carrier protein]-methyl-ester:malonyl-[acyl-carrier protein] C-acyltransferase | CO(2) + holo-[acyl-carrier protein] + 3-Ketoglutaryl-[acp] methyl ester ⇌ carboxyacetyl-[acyl-carrier protein] + Malonyl-[acp] methyl ester | intracellular | 2.3.1.179, 2.3.1.41 | SDE12394_08980 | -

Genes: SDE12394_07355, SDE12394_01795, SDE12394_02325, SDE12394_08985, SDE12394_08970, SDE12394_08980